Styrene degradation - Escherichia coli B REL606
KEGG pathway ebr00643
Organism: Escherichia coli B REL606 (Prokaryotes > Bacteria > Enterobacteria > Escherichia)
The steps and any description are KEGG's general ones. This genome's genes are matched to them by orthology.
Class: Metabolism > Xenobiotics biodegradation and metabolism

## Reactions
  Lactoyl-CoA => (S)-Lactate. Lactoyl-CoA + Acetate <=> (S)-Lactate + Acetyl-CoA (R05508, EC 2.8.3.1). Catalysed by propionate CoA-transferase: ECB_04073.
  Phenylacetaldehyde => Phenylacetic acid. Phenylacetaldehyde + NAD+ + H2O <=> Phenylacetic acid + NADH + H+ (R02536, EC 1.2.1.39). Catalysed by phenylacetaldehyde dehydrogenase: feaB (ECB_01357).
